2-oxoglutarate decarboxylation to succinyl-CoA in Spirodela polyrhiza
Subsystem of Spirodela_polyrhiza_SEED_model (dengxiao01/model_contorl), a genome-scale metabolic model of Spirodela polyrhiza. It holds 3 reactions and 5 genes.
The model file names no subsystems; reactions are grouped by the subsystem or pathway that their identifiers have in BiGG, VMH, KEGG or MetaCyc, so a group may be only a fragment of its pathway.

1. alpha ketoglutarate dehydrogenase m0 (rxn17746_m0), EC 1.2.4.2
   CO2 + Oxo-glutarate-dehydro-suc-DH-lipoyl => 2-Oxoglutarate + 2 H+ + Oxo-glutarate-dehydrogenase-lipoyl  (mitochondria_0)
   Genes: Spipo23G0024100 or Spipo29G0021700

2. RXN-7716 (rxn24411_m0), EC 1.8.1.4
   NAD + Oxo-glutarate-dehydrogenase-DH-lipoyl <=> NADH + H+ + Oxo-glutarate-dehydrogenase-lipoyl  (mitochondria_0)
   Genes: Spipo6G0029900

3. dihydrolipoyllysine residue succinyltransferase m0 (rxn25982_m0), EC 2.3.1.61
   CoA + Oxo-glutarate-dehydro-suc-DH-lipoyl => H+ + Succinyl-CoA + Oxo-glutarate-dehydrogenase-DH-lipoyl  (mitochondria_0)
   Genes: Spipo27G0004800 or Spipo27G0004900

Genes: Spipo23G0024100, Spipo29G0021700, Spipo6G0029900, Spipo27G0004800, Spipo27G0004900